1392836.0 (lanl/friendlyNets): Peptidoglycan biosynthesis
Organism: Lachnospiraceae bacterium TWA4
7 reactions and 5 genes.
The model file names no subsystems; reactions are grouped by the subsystem or pathway that their identifiers have in BiGG, VMH, KEGG or MetaCyc, so a group may be only a fragment of its pathway.

- Ala-Ala + UDP-N-acetylmuramoyl-L-alanyl-gamma-D-glutamyl-L-lysine + ATP -> ADP + Phosphate + H+ + UDPMurAc(oyl-L-Ala-D-gamma-Glu-L-Lys-D-Ala-D-Ala) in the cytosol. UDP-N-acetylmuramoyl-L-alanyl-D-glutamyl-L-lysine:alanyl-D-alanine (EC 6.3.2.10), encoded by KIR03418.1.
- Undecaprenylphosphate + UDPMurAc(oyl-L-Ala-D-gamma-Glu-L-Lys-D-Ala-D-Ala) <-> MurAc(oyl-L-Ala-D-gamma-Glu-L-Lys-D-Ala-D-Ala)-diphospho- undecaprenol + UMP in the cytosol. UDPMurAc(oyl-L-Ala-D-gamma-Glu-L-Lys-D-Ala-D-Ala):undecaprenyl-phosphate phospho-N-acetylmuramoyl-pentapeptide-transferase (EC 2.7.8.13), encoded by KIR02107.1.
- UDP-N-acetylmuramoyl-L-alanyl-D-glutamyl-6-carboxy-L-lysyl-D-alanyl- D-alanine + Undecaprenylphosphate <-> UMP + Undecaprenyl-diphospho-N-acetylmuramoyl-L-alanyl-D-glutamyl-meso-2-6-diaminopimeloyl-D-alanyl-D-alanine in the cytosol. UDP-N-acetylmuramoyl-L-alanyl-gamma-D-glutamyl-meso-2,6-diaminopimeloyl-D-alanyl-D-alanine:undecaprenyl-phosphate phospho-N-acetylmuramoyl-pentapeptide-transferase (EC 2.7.8.13), encoded by KIR02107.1.
- UDP-N-acetylglucosamine + Undecaprenyl-diphospho-N-acetylmuramoyl-L-alanyl-D-glutamyl-meso-2-6-diaminopimeloyl-D-alanyl-D-alanine <-> UDP + Undecaprenyl-diphospho-N-acetylmuramoyl--N-acetylglucosamine-L-ala-D-glu-meso-2-6-diaminopimeloyl-D-ala-D-ala in the cytosol. UDP-N-acetyl-D-glucosamine:undecaprenyl-diphospho-N-acetylmuramoyl-L-alanyl-gamma-D-glutamyl-meso-2,6-diaminopimeloyl-D-alanyl-D-alanine 4-beta-N-acetylglucosaminlytransferase (EC 2.4.1.227), encoded by KIR02593.1.
- UDP-N-acetylglucosamine + MurAc(oyl-L-Ala-D-gamma-Glu-L-Lys-D-Ala-D-Ala)-diphospho- undecaprenol <-> UDP + Undecaprenyl-diphospho-N-acetylmuramoyl-(N-acetylglucosamine)-L-alanyl-gamma-D-glutamyl-L-lysyl-D-alanyl-D-alanine in the cytosol. UDP-N-acetyl-D-glucosamine:N-acetyl-alpha-D-muramyl(oyl-L-Ala-gamma-D-Glu-L-Lys-D-Ala-D-Ala)-diphosphoundecaprenol 4-beta-N-acetylglucosaminlytransferase (EC 2.4.1.227), encoded by KIR02593.1.
- Undecaprenyl-diphospho-N-acetylmuramoyl-(N-acetylglucosamine)-L-alanyl-gamma-D-glutamyl-L-lysyl-D-alanyl-D-alanine + ATP + NH3 -> Undecaprenyl-diphospho-N-acetylmuramoyl-(N-acetylglucosamine)-L-alanyl-D-isoglutaminyl-L-lysyl-D-alanyl-D-alanine + ADP + Phosphate + H+ in the cytosol. Undecaprenyl-diphospho-N-acetylmuramoyl-(N-acetylglucosamine)-L-alanyl-gamma-D-glutamyl-L-lysyl-D-alanyl-D-alanine:ammonia ligase (ADP-forming) (EC 6.3.5.-), encoded by KIR02963.1.
- H2O + Bactoprenyl diphosphate -> Phosphate + 2 H+ + Undecaprenylphosphate in the cytosol. Undecaprenyl-diphosphate phosphohydrolase (EC 3.6.1.27), encoded by KIR01917.1.

Genes: KIR02593.1, KIR02107.1, KIR02963.1, KIR03418.1, KIR01917.1